One subsystem of AGORA 1.03 Lachnospiraceae bacterium sp. 5_1_63FAA, a genome-scale metabolic model of Lachnospiraceae bacterium sp. 5_1_63FAA: 7 reactions and 8 genes.

1. inositol 2 dehydrogenase, EC 1.1.1.18
   myo-inositol + Nicotinamide adenine dinucleotide -> 2-Inosose + proton + Nicotinamide adenine dinucleotide - reduced  (cytosol)
   Genes: 658089.3.peg.2218 or 658089.3.peg.577

2. 2-Inosose dehydratase, EC 4.2.1.44
   2-Inosose -> D-2,3-Diketo 4-deoxy-epi-inositol + Water  (cytosol)
   Genes: 658089.3.peg.2215 or 658089.3.peg.2223

3. D-2,3-Diketo 4-deoxy-epi-inositol dehydratase, EC 3.7.1
   D-2,3-Diketo 4-deoxy-epi-inositol + Water -> 2-deoxy-5-keto-D-gluconic acid + proton  (cytosol)
   Genes: 658089.3.peg.2208

4. 5-deoxy-glucuronate isomerase (EC 5.3.1.-)
   5-Deoxy glucuronic acid <-> 2-deoxy-5-keto-D-gluconic acid  (cytosol)
   Genes: 658089.3.peg.2207

5. 2-Deoxy-5-Keto-D-gluconate kinase, EC 2.7.1.92
   ATP + 2-deoxy-5-keto-D-gluconic acid -> ADP + 6-phosphonato-5-dehydro-2-deoxy-D-gluconate(3-) + proton  (cytosol)
   Genes: 658089.3.peg.2207 and 658089.3.peg.2209

6. 2-Deoxy-5-keto-D-gluconate 6-phosphate aldolase, EC 4.1.2.29
   6-phosphonato-5-dehydro-2-deoxy-D-gluconate(3-) -> Dihydroxyacetone phosphate + 3-oxopropanoate  (cytosol)
   Genes: 658089.3.peg.2220

7. D-2,3-Dikety 4-deoxy-epi-inisitol dehydratase
   D-2,3-Diketo 4-deoxy-epi-inositol + Water -> 5-Deoxy glucuronic acid + proton  (cytosol)
   Genes: 658089.3.peg.2208

Genes: 658089.3.peg.2215, 658089.3.peg.2223, 658089.3.peg.2207, 658089.3.peg.2209, 658089.3.peg.2220, 658089.3.peg.2208, 658089.3.peg.2218, 658089.3.peg.577

Subsystem: Inositol phosphate metabolism